One subsystem of AGORA2 Staphylococcus aureus subsp aureus CIG1267, a genome-scale metabolic model of Staphylococcus aureus subsp aureus CIG1267, version 2.01: 5 reactions and 4 genes.

- H2O + Sucrose 6-phosphate -> D-Fructose + D-Glucose 6-phosphate in the cytosol. beta-fructofuranosidase (EC 3.2.1.26), no gene assigned.
- H2O + Maltose -> 2 D-glucose in the cytosol. Alpha-Glucosidase (EC 3.2.1.20), encoded by DH62_RS14625.
- H2O + Maltose 6-phosphate -> D-Glucose 6-phosphate + D-glucose in the cytosol. maltose-6-phosphate hydrolase (EC 3.2.1.122), no gene assigned.
- Acetyl-CoA + Maltose <-> Acetyl-maltose + CoA in the cytosol. maltose O-acetyltransferase (EC 2.3.1.79), encoded by DH62_RS07540 or DH62_RS05900.
- H2O + alpha,alpha-Trehalose 6-phosphate -> D-Glucose 6-phosphate + D-glucose in the cytosol. trehalose-6-phosphate hydrolase (EC 3.2.1.93), encoded by DH62_RS09080.

Subsystem: Starch and sucrose metabolism